One subsystem of output_pathwaytools_ec042 (PaulineGHG/aucomana), a genome-scale metabolic model of an organism or community that the file does not name: 3 reactions and 4 genes.

1. Acetate kinase
   ATP + acetate <=> ADP + acetyl phosphate  (cytosol)
   Genes: (EC042_3407) or (EC042_2537)

2. phosphate acetyltransferase
   phosphate + acetyl-CoA <=> acetyl phosphate + CoA  (cytosol)
   Genes: EC042_2538

3. dihydrolipoamide acetyltransferase component (E2) of pyruvate dehydrogenase
   pyruvate + CoA + NAD+ => acetyl-CoA + CO2 + NADH  (cytosol)
   Genes: EC042_0114

Genes: EC042_3407, EC042_2537, EC042_2538, EC042_0114

Subsystem: pyruvate fermentation to acetate II